Transport, periplasmatic in Escherichia coli O111 H8 str CVM9570 (part 5 of 6)
Subsystem of AGORA2 Escherichia coli O111 H8 str CVM9570, a genome-scale metabolic model of Escherichia coli O111 H8 str CVM9570, version 2.01. It holds 1132 reactions.

- D-Mannitol [extracellular space] <-> D-Mannitol [periplasm]. D-Mannitol diffusion extracellular to periplasm, no gene assigned.
- D-Mannitol [periplasm] + Phosphoenolpyruvate [cytosol] -> D-Mannitol 1-phosphate [cytosol] + Pyruvate [cytosol]. mannitol transport via PEP:Pyr PTS, periplasmatic, no gene assigned.
- 3-(n-Morpholino)Propanesulfonic Acid [extracellular space] <-> 3-(n-Morpholino)Propanesulfonic Acid [periplasm]. 3-(n-Morpholino)Propanesulfonic Acid diffusion extracellular to periplasm, no gene assigned.
- ATP [cytosol] + H2O [cytosol] + 3-(n-Morpholino)Propanesulfonic Acid [periplasm] -> ADP [cytosol] + H+ [cytosol] + 3-(n-Morpholino)Propanesulfonic Acid [cytosol] + phosphate [cytosol]. MOPS transport via ABC system, periplasmatic, no gene assigned.
- Menaquinone 7 [cytosol] -> Menaquinone 7 [periplasm]. Menaquinone 7 secretion, periplasmatic, no gene assigned.
- Menaquinone 7 [extracellular space] <-> Menaquinone 7 [periplasm]. Menaquinone 7 diffusion extracellular to periplasm, no gene assigned.
- Morphine 3-Glucuronide [extracellular space] <-> Morphine 3-Glucuronide [periplasm]. Morphine 3-Glucuronide diffusion extracellular to periplasm, no gene assigned.
- H+ [periplasm] + Morphine 3-Glucuronide [periplasm] -> H+ [cytosol] + Morphine 3-Glucuronide [cytosol]. Glucuronate transport in via proton symport Morphine 3-Glucuronide, periplasmatic, no gene assigned.
- Morphine 6-Glucuronide [extracellular space] <-> Morphine 6-Glucuronide [periplasm]. Morphine 6-Glucuronide diffusion extracellular to periplasm, no gene assigned.
- H+ [periplasm] + Morphine 6-Glucuronide [periplasm] -> H+ [cytosol] + Morphine 6-Glucuronide [cytosol]. Glucuronate transport in via proton symport Morphine 6-Glucuronide, periplasmatic, no gene assigned.
- Morphine [cytosol] -> Morphine [periplasm]. beta-glucuronidase reaction product export Morphine, periplasmatic, no gene assigned.
- Morphine [extracellular space] <-> Morphine [periplasm]. Morphine diffusion extracellular to periplasm, no gene assigned.
- methanesulfonate [extracellular space] <-> methanesulfonate [periplasm]. methanesulfonate diffusion extracellular to periplasm, no gene assigned.
- ATP [cytosol] + H2O [cytosol] + methanesulfonate [periplasm] -> ADP [cytosol] + H+ [cytosol] + methanesulfonate [cytosol] + phosphate [cytosol]. methanesulfonate transport via ABC system (periplasm), periplasmatic, no gene assigned.
- 5-Methyltetrahydrofolate [cytosol] -> 5-Methyltetrahydrofolate [periplasm]. Transport of Thf, Extracellular , periplasmatic, no gene assigned.
- Metronidazole Beta-D-Glucuronide [extracellular space] <-> Metronidazole Beta-D-Glucuronide [periplasm]. Metronidazole Beta-D-Glucuronide diffusion extracellular to periplasm, no gene assigned.
- H+ [periplasm] + Metronidazole Beta-D-Glucuronide [periplasm] -> H+ [cytosol] + Metronidazole Beta-D-Glucuronide [cytosol]. Glucuronate transport in via proton symport Metronidazole Beta-D-Glucuronide, periplasmatic, no gene assigned.
- Metronidazole [cytosol] -> Metronidazole [periplasm]. beta-glucuronidase reaction product export Metronidazole, periplasmatic, no gene assigned.
- Metronidazole [extracellular space] <-> Metronidazole [periplasm]. Metronidazole diffusion extracellular to periplasm, no gene assigned.
- Sodium [extracellular space] <-> Sodium [periplasm]. Sodium diffusion extracellular to periplasm, no gene assigned.
- H+ [cytosol] + Nicotinate [cytosol] <-> H+ [periplasm] + Nicotinate [periplasm]. Nicotinic acid transport by proton symport reversible, periplasmatic, no gene assigned.
- Nicotinate [extracellular space] <-> Nicotinate [periplasm]. Nicotinate diffusion extracellular to periplasm, no gene assigned.
- H+ [periplasm] + Sodium [cytosol] <-> H+ [cytosol] + Sodium [periplasm]. Sodium Proton Antiporter (H:Na Is 1:1), periplasmatic, no gene assigned.
- H+ [cytosol] + Nicotinamide [cytosol] <-> H+ [periplasm] + Nicotinamide [periplasm]. Nicotinamide transport by proton symport reversible, periplasmatic, no gene assigned.
- Nicotinamide [extracellular space] <-> Nicotinamide [periplasm]. Nicotinamide diffusion extracellular to periplasm, no gene assigned.
- Nitrosochloramphenicol [extracellular space] <-> Nitrosochloramphenicol [periplasm]. Nitrosochloramphenicol diffusion extracellular to periplasm, no gene assigned.
- Ammonium [periplasm] <-> Ammonium [cytosol]. Transport of Ammonium ion, periplasmatic, no gene assigned.
- Ammonium [extracellular space] <-> Ammonium [periplasm]. Ammonium diffusion extracellular to periplasm, no gene assigned.
- NMN [extracellular space] <-> NMN [periplasm]. NMN diffusion extracellular to periplasm, no gene assigned.
- NMN [periplasm] -> NMN [cytosol]. NMN permease, periplasmatic, no gene assigned.
- Nitrite [extracellular space] <-> Nitrite [periplasm]. Nitrite diffusion extracellular to periplasm, no gene assigned.
- H+ [periplasm] + Nitrite [periplasm] -> H+ [cytosol] + Nitrite [cytosol]. nitrite transport in via proton symport, irreversible, periplasmatic, no gene assigned.
- Nitrite [cytosol] + Nitrate [periplasm] -> Nitrite [periplasm] + Nitrate [cytosol]. nitrate transport in via nitrite antiport, periplasmatic, no gene assigned.
- Nitrate [extracellular space] <-> Nitrate [periplasm]. Nitrate diffusion extracellular to periplasm, no gene assigned.
- ATP [cytosol] + H2O [cytosol] + Nitrate [periplasm] -> ADP [cytosol] + H+ [cytosol] + Nitrate [cytosol] + phosphate [cytosol]. nitrate transport via ABC system, periplasmatic (EC 3.6.3.26), no gene assigned.
- Nisoldipine (M5) Glucuronide [extracellular space] <-> Nisoldipine (M5) Glucuronide [periplasm]. Nisoldipine (M5) Glucuronide diffusion extracellular to periplasm, no gene assigned.
- H+ [periplasm] + Nisoldipine (M5) Glucuronide [periplasm] -> H+ [cytosol] + Nisoldipine (M5) Glucuronide [cytosol]. Glucuronate transport in via proton symport Nisoldipine (M5) Glucuronide, periplasmatic, no gene assigned.
- Nisoldipine (M5) [cytosol] -> Nisoldipine (M5) [periplasm]. beta-glucuronidase reaction product export Nisoldipine (M5), periplasmatic, no gene assigned.
- Nisoldipine (M5) [extracellular space] <-> Nisoldipine (M5) [periplasm]. Nisoldipine (M5) diffusion extracellular to periplasm, no gene assigned.
- Norverapamil Glucuronide [extracellular space] <-> Norverapamil Glucuronide [periplasm]. Norverapamil Glucuronide diffusion extracellular to periplasm, no gene assigned.
- H+ [periplasm] + Norverapamil Glucuronide [periplasm] -> H+ [cytosol] + Norverapamil Glucuronide [cytosol]. Glucuronate transport in via proton symport Norverapamil Glucuronide, periplasmatic, no gene assigned.
- Norverapamil [extracellular space] <-> Norverapamil [periplasm]. Norverapamil diffusion extracellular to periplasm, no gene assigned.
- Nitrazepam, Benzalin, Neozepam [extracellular space] <-> Nitrazepam, Benzalin, Neozepam [periplasm]. Nitrazepam, Benzalin, Neozepam diffusion extracellular to periplasm, no gene assigned.
- N-Hydroxylated Phenacetin Glucuronide [extracellular space] <-> N-Hydroxylated Phenacetin Glucuronide [periplasm]. N-Hydroxylated Phenacetin Glucuronide diffusion extracellular to periplasm, no gene assigned.
- N-Hydroxylated Phenacetin Glucuronide [periplasm] + H+ [periplasm] -> N-Hydroxylated Phenacetin Glucuronide [cytosol] + H+ [cytosol]. Glucuronate transport in via proton symport N-Hydroxylated Phenacetin Glucuronide, periplasmatic, no gene assigned.
- N-Hydroxylated Phenacetin [cytosol] -> N-Hydroxylated Phenacetin [periplasm]. beta-glucuronidase reaction product export N-Hydroxylated Phenacetin, periplasmatic, no gene assigned.
- N-Hydroxylated Phenacetin [extracellular space] <-> N-Hydroxylated Phenacetin [periplasm]. N-Hydroxylated Phenacetin diffusion extracellular to periplasm, no gene assigned.
- O2 [periplasm] -> O2 [cytosol]. O2 transport in via diffusion, periplasmatic, no gene assigned.
- O2 [extracellular space] <-> O2 [periplasm]. O2 diffusion extracellular to periplasm, no gene assigned.
- octadecanoate (n-C18:0) [extracellular space] <-> octadecanoate (n-C18:0) [periplasm]. octadecanoate (n-C18:0) diffusion extracellular to periplasm, no gene assigned.
- H+ [periplasm] + octadecanoate (n-C18:0) [periplasm] -> H+ [cytosol] + octadecanoate (n-C18:0) [cytosol]. Octadecanoate transport via proton symport, periplasmatic, no gene assigned.
- O-Desmethylepigalantamine Glucuronide [extracellular space] <-> O-Desmethylepigalantamine Glucuronide [periplasm]. O-Desmethylepigalantamine Glucuronide diffusion extracellular to periplasm, no gene assigned.
- H+ [periplasm] + O-Desmethylepigalantamine Glucuronide [periplasm] -> H+ [cytosol] + O-Desmethylepigalantamine Glucuronide [cytosol]. Glucuronate transport in via proton symport O-Desmethylepigalantamine Glucuronide, periplasmatic, no gene assigned.
- O-Desmethylepigalantamine [cytosol] -> O-Desmethylepigalantamine [periplasm]. beta-glucuronidase reaction product export O-Desmethylepigalantamine, periplasmatic, no gene assigned.
- O-Desmethylepigalantamine [extracellular space] <-> O-Desmethylepigalantamine [periplasm]. O-Desmethylepigalantamine diffusion extracellular to periplasm, no gene assigned.
- O-Desmethylgalantamine Glucuronide [extracellular space] <-> O-Desmethylgalantamine Glucuronide [periplasm]. O-Desmethylgalantamine Glucuronide diffusion extracellular to periplasm, no gene assigned.
- H+ [periplasm] + O-Desmethylgalantamine Glucuronide [periplasm] -> H+ [cytosol] + O-Desmethylgalantamine Glucuronide [cytosol]. Glucuronate transport in via proton symport O-Desmethylgalantamine Glucuronide, periplasmatic, no gene assigned.
- O-Desmethylgalantamine [cytosol] -> O-Desmethylgalantamine [periplasm]. beta-glucuronidase reaction product export O-Desmethylgalantamine, periplasmatic, no gene assigned.
- O-Desmethylgalantamine [extracellular space] <-> O-Desmethylgalantamine [periplasm]. O-Desmethylgalantamine diffusion extracellular to periplasm, no gene assigned.
- Etravarine Monohydroxylated Glucuronide (M7) [extracellular space] <-> Etravarine Monohydroxylated Glucuronide (M7) [periplasm]. Etravarine Monohydroxylated Glucuronide (M7) diffusion extracellular to periplasm, no gene assigned.
- H+ [periplasm] + Etravarine Monohydroxylated Glucuronide (M7) [periplasm] -> H+ [cytosol] + Etravarine Monohydroxylated Glucuronide (M7) [cytosol]. Glucuronate transport in via proton symport Etravarine Monohydroxylated Glucuronide (M7), periplasmatic, no gene assigned.
- Etravarine Monohydroxylated (M1, M2, M3) [cytosol] -> Etravarine Monohydroxylated (M1, M2, M3) [periplasm]. beta-glucuronidase reaction product export Etravarine Monohydroxylated (M1  M2  M3), periplasmatic, no gene assigned.
- Etravarine Monohydroxylated (M1, M2, M3) [extracellular space] <-> Etravarine Monohydroxylated (M1, M2, M3) [periplasm]. Etravarine Monohydroxylated (M1, M2, M3) diffusion extracellular to periplasm, no gene assigned.
- Phenobarbital O-Glucuronide [extracellular space] <-> Phenobarbital O-Glucuronide [periplasm]. Phenobarbital O-Glucuronide diffusion extracellular to periplasm, no gene assigned.
- H+ [periplasm] + Phenobarbital O-Glucuronide [periplasm] -> H+ [cytosol] + Phenobarbital O-Glucuronide [cytosol]. Glucuronate transport in via proton symport Phenobarbital O-Glucuronide, periplasmatic, no gene assigned.
- P-Hydroxyphenobarbital [cytosol] -> P-Hydroxyphenobarbital [periplasm]. beta-glucuronidase reaction product export P-Hydroxyphenobarbital, periplasmatic, no gene assigned.
- P-Hydroxyphenobarbital [extracellular space] <-> P-Hydroxyphenobarbital [periplasm]. P-Hydroxyphenobarbital diffusion extracellular to periplasm, no gene assigned.
- phenylacetate [extracellular space] <-> phenylacetate [periplasm]. phenylacetate diffusion extracellular to periplasm, no gene assigned.
- H+ [periplasm] + phenylacetate [periplasm] <-> H+ [cytosol] + phenylacetate [cytosol]. phenylacetate transport in via proton symporter, periplasmatic, no gene assigned.
- Lead [extracellular space] <-> Lead [periplasm]. Lead diffusion extracellular to periplasm, no gene assigned.
- ATP [cytosol] + H2O [cytosol] + Lead [cytosol] -> ADP [cytosol] + H+ [cytosol] + Lead [periplasm] + phosphate [cytosol]. Lead (Pb+2) ABC transporter, periplasmatic, no gene assigned.
- p-Cresol [extracellular space] <-> p-Cresol [periplasm]. p-Cresol diffusion extracellular to periplasm, no gene assigned.
- H+ [periplasm] + p-Cresol [periplasm] <-> H+ [cytosol] + p-Cresol [cytosol]. p-cresol transport via proton symport, periplasmatic, no gene assigned.
- Protoheme [extracellular space] <-> Protoheme [periplasm]. Protoheme diffusion extracellular to periplasm, no gene assigned.
- ATP [cytosol] + H2O [cytosol] + Protoheme [periplasm] -> ADP [cytosol] + H+ [cytosol] + Protoheme [cytosol] + phosphate [cytosol]. Heme transport via ABC system, periplasmatic, no gene assigned.
- L-phenylalanine [extracellular space] <-> L-phenylalanine [periplasm]. L-phenylalanine diffusion extracellular to periplasm, no gene assigned.
- H+ [periplasm] + L-phenylalanine [periplasm] -> H+ [cytosol] + L-phenylalanine [cytosol]. L-phenylalanine transport via proton symport, periplasmatic, no gene assigned.
- L-phenylalanine [periplasm] <-> L-phenylalanine [cytosol]. Transport of L-Phenylalanine  via Diffusion, periplasmatic, no gene assigned.
- 3-(3-Hydroxyphenyl)Propionate Glucuronide [extracellular space] <-> 3-(3-Hydroxyphenyl)Propionate Glucuronide [periplasm]. 3-(3-Hydroxyphenyl)Propionate Glucuronide diffusion extracellular to periplasm, no gene assigned.
- H+ [periplasm] + 3-(3-Hydroxyphenyl)Propionate Glucuronide [periplasm] -> H+ [cytosol] + 3-(3-Hydroxyphenyl)Propionate Glucuronide [cytosol]. Glucuronate transport in via proton symport 3-(3-Hydroxyphenyl)Propionate Glucuronide, periplasmatic, no gene assigned.
- p-hydroxyphenylpropionic acid [cytosol] -> p-hydroxyphenylpropionic acid [periplasm]. beta-glucuronidase reaction product export 3-(3-hydroxyphenyl)propionate, periplasmatic, no gene assigned.
- p-hydroxyphenylpropionic acid [extracellular space] <-> p-hydroxyphenylpropionic acid [periplasm]. p-hydroxyphenylpropionic acid diffusion extracellular to periplasm, no gene assigned.
- Phenacetin Glucuronide [extracellular space] <-> Phenacetin Glucuronide [periplasm]. Phenacetin Glucuronide diffusion extracellular to periplasm, no gene assigned.
- H+ [periplasm] + Phenacetin Glucuronide [periplasm] -> H+ [cytosol] + Phenacetin Glucuronide [cytosol]. Glucuronate transport in via proton symport Phenacetin Glucuronide, periplasmatic, no gene assigned.
- Pimelate [extracellular space] <-> Pimelate [periplasm]. Pimelate diffusion extracellular to periplasm, no gene assigned.
- Pimelate [periplasm] <-> Pimelate [cytosol]. pimelate transport via diffusion, reversible, periplasmatic, no gene assigned.
- ATP [cytosol] + H2O [cytosol] + phosphate [periplasm] -> ADP [cytosol] + H+ [cytosol] + 2 phosphate [cytosol]. phosphate transport via ABC system, periplasmatic, no gene assigned.
- H+ [periplasm] + phosphate [periplasm] -> H+ [cytosol] + phosphate [cytosol]. PIt6b irreversible, periplasmatic, no gene assigned.
- 3 Sodium [periplasm] + phosphate [periplasm] -> 3 Sodium [cytosol] + phosphate [cytosol]. PIt7ir, periplasmatic, no gene assigned.
- phosphate [extracellular space] <-> phosphate [periplasm]. hydrogenphosphate diffusion extracellular to periplasm, no gene assigned.
- (R)-Pantothenate [extracellular space] <-> (R)-Pantothenate [periplasm]. (R)-Pantothenate diffusion extracellular to periplasm, no gene assigned.
- Sodium [periplasm] + (R)-Pantothenate [periplasm] -> Sodium [cytosol] + (R)-Pantothenate [cytosol]. Pantothenate sodium symporter, periplasmatic, no gene assigned.
- H+ [cytosol] + Propionate [cytosol] <-> H+ [periplasm] + Propionate [periplasm]. Propionate transport via proton symport reversible, periplasmatic, no gene assigned.
- Propionate [extracellular space] <-> Propionate [periplasm]. propionate diffusion extracellular to periplasm, no gene assigned.
- H+ [cytosol] + Diphosphate [cytosol] -> H+ [periplasm] + Diphosphate [periplasm]. Diphosphate export via proton symport, periplasmatic, no gene assigned.
- Diphosphate [extracellular space] <-> Diphosphate [periplasm]. Diphosphate diffusion extracellular to periplasm, no gene assigned.
- Phenylpropanoate [extracellular space] <-> Phenylpropanoate [periplasm]. Phenylpropanoate diffusion extracellular to periplasm, no gene assigned.
- H+ [periplasm] + Phenylpropanoate [periplasm] <-> H+ [cytosol] + Phenylpropanoate [cytosol]. 3-phenylpropionate transport via proton symport, reversible, periplasmatic, no gene assigned.
- Probenecid Acyl Beta-D-Glucuronide [extracellular space] <-> Probenecid Acyl Beta-D-Glucuronide [periplasm]. Probenecid Acyl Beta-D-Glucuronide diffusion extracellular to periplasm, no gene assigned.
- H+ [periplasm] + Probenecid Acyl Beta-D-Glucuronide [periplasm] -> H+ [cytosol] + Probenecid Acyl Beta-D-Glucuronide [cytosol]. Glucuronate transport in via proton symport Probenecid Acyl Beta-D-Glucuronide, periplasmatic, no gene assigned.
- Probenecid [cytosol] -> Probenecid [periplasm]. beta-glucuronidase reaction product export Probenecid, periplasmatic, no gene assigned.
- Probenecid [extracellular space] <-> Probenecid [periplasm]. Probenecid diffusion extracellular to periplasm, no gene assigned.
- Prontosil Glucuronide [extracellular space] <-> Prontosil Glucuronide [periplasm]. Prontosil Glucuronide diffusion extracellular to periplasm, no gene assigned.
- H+ [periplasm] + Prontosil Glucuronide [periplasm] -> H+ [cytosol] + Prontosil Glucuronide [cytosol]. Glucuronate transport in via proton symport Prontosil Glucuronide, periplasmatic, no gene assigned.
- Prontosil [cytosol] -> Prontosil [periplasm]. beta-glucuronidase reaction product export Prontosil, periplasmatic, no gene assigned.
- Prontosil [extracellular space] <-> Prontosil [periplasm]. Prontosil diffusion extracellular to periplasm, no gene assigned.
- Propranolol Glucuronide [extracellular space] <-> Propranolol Glucuronide [periplasm]. Propranolol Glucuronide diffusion extracellular to periplasm, no gene assigned.
- H+ [periplasm] + Propranolol Glucuronide [periplasm] -> H+ [cytosol] + Propranolol Glucuronide [cytosol]. Glucuronate transport in via proton symport Propranolol Glucuronide, periplasmatic, no gene assigned.
- Propranolol [cytosol] -> Propranolol [periplasm]. beta-glucuronidase reaction product export Propranolol, periplasmatic, no gene assigned.
- Propranolol [extracellular space] <-> Propranolol [periplasm]. Propranolol diffusion extracellular to periplasm, no gene assigned.
- L-proline [extracellular space] <-> L-proline [periplasm]. L-proline diffusion extracellular to periplasm, no gene assigned.
- L-proline [periplasm] <-> L-proline [cytosol]. Transport of Proline via Pat4, periplasmatic, no gene assigned.
- ATP [cytosol] + H2O [cytosol] + L-proline [periplasm] -> ADP [cytosol] + H+ [cytosol] + phosphate [cytosol] + L-proline [cytosol]. L-proline transport via ABC system, periplasmatic, no gene assigned.
- H+ [periplasm] + L-proline [periplasm] -> H+ [cytosol] + L-proline [cytosol]. L proline transport in via proton symport, periplasmatic, no gene assigned.
- Sodium [periplasm] + L-proline [periplasm] -> Sodium [cytosol] + L-proline [cytosol]. Na+/Proline-L Symporter, periplasmatic, no gene assigned.
- Paroxetine Mii Glucuronide [extracellular space] <-> Paroxetine Mii Glucuronide [periplasm]. Paroxetine Mii Glucuronide diffusion extracellular to periplasm, no gene assigned.
- H+ [periplasm] + Paroxetine Mii Glucuronide [periplasm] -> H+ [cytosol] + Paroxetine Mii Glucuronide [cytosol]. Glucuronate transport in via proton symport Paroxetine Mii Glucuronide, periplasmatic, no gene assigned.
- Paroxetine Mii [cytosol] -> Paroxetine Mii [periplasm]. beta-glucuronidase reaction product export Paroxetine Mii, periplasmatic, no gene assigned.
- Paroxetine Mii [extracellular space] <-> Paroxetine Mii [periplasm]. Paroxetine Mii diffusion extracellular to periplasm, no gene assigned.
- Paroxetine Mi Glucuronide [extracellular space] <-> Paroxetine Mi Glucuronide [periplasm]. Paroxetine Mi Glucuronide diffusion extracellular to periplasm, no gene assigned.
- H+ [periplasm] + Paroxetine Mi Glucuronide [periplasm] -> H+ [cytosol] + Paroxetine Mi Glucuronide [cytosol]. Glucuronate transport in via proton symport Paroxetine Mi Glucuronide, periplasmatic, no gene assigned.
- Paroxetine Mi [cytosol] -> Paroxetine Mi [periplasm]. beta-glucuronidase reaction product export Paroxetine Mi, periplasmatic, no gene assigned.
- Paroxetine Mi [extracellular space] <-> Paroxetine Mi [periplasm]. Paroxetine Mi diffusion extracellular to periplasm, no gene assigned.
- pitavastatin-glucuronide [extracellular space] <-> pitavastatin-glucuronide [periplasm]. pitavastatin-glucuronide diffusion extracellular to periplasm, no gene assigned.
- H+ [periplasm] + pitavastatin-glucuronide [periplasm] -> H+ [cytosol] + pitavastatin-glucuronide [cytosol]. Glucuronate transport in via proton symport pitavastatin-glucuronide, periplasmatic, no gene assigned.
- pitavastatin [cytosol] -> pitavastatin [periplasm]. beta-glucuronidase reaction product export pitavastatin, periplasmatic, no gene assigned.
- pitavastatin [extracellular space] <-> pitavastatin [periplasm]. pitavastatin diffusion extracellular to periplasm, no gene assigned.
- pravastatin glucuronide [extracellular space] <-> pravastatin glucuronide [periplasm]. pravastatin glucuronide diffusion extracellular to periplasm, no gene assigned.
- H+ [periplasm] + pravastatin glucuronide [periplasm] -> H+ [cytosol] + pravastatin glucuronide [cytosol]. Glucuronate transport in via proton symport pravastatin glucuronide, periplasmatic, no gene assigned.
- pravastatin [cytosol] -> pravastatin [periplasm]. beta-glucuronidase reaction product export pravastatin, periplasmatic, no gene assigned.
- pravastatin [extracellular space] <-> pravastatin [periplasm]. pravastatin diffusion extracellular to periplasm, no gene assigned.
- Pyridoxamine [extracellular space] <-> Pyridoxamine [periplasm]. Pyridoxamine diffusion extracellular to periplasm, no gene assigned.
- ATP [cytosol] + H2O [cytosol] + Pyridoxamine [periplasm] -> ADP [cytosol] + H+ [cytosol] + phosphate [cytosol] + Pyridoxamine [cytosol]. Pyridoxamine transport via ECF transporter, periplasmatic, no gene assigned.
- Pyridoxine [extracellular space] <-> Pyridoxine [periplasm]. Pyridoxine diffusion extracellular to periplasm, no gene assigned.
- ATP [cytosol] + H2O [cytosol] + Pyridoxine [periplasm] -> ADP [cytosol] + H+ [cytosol] + phosphate [cytosol] + Pyridoxine [cytosol]. Pyridoxine transport via ECF transporter, periplasmatic, no gene assigned.
- Pyridoxal [extracellular space] <-> Pyridoxal [periplasm]. Pyridoxal diffusion extracellular to periplasm, no gene assigned.
- ATP [cytosol] + H2O [cytosol] + Pyridoxal [periplasm] -> ADP [cytosol] + H+ [cytosol] + phosphate [cytosol] + Pyridoxal [cytosol]. Pyridoxal transport via ECF transporter, periplasmatic, no gene assigned.
- Ubiquinone-8 [extracellular space] <-> Ubiquinone-8 [periplasm]. Ubiquinone-8 diffusion extracellular to periplasm, no gene assigned.
- Lactam N-Glucuronide Of R406 [extracellular space] <-> Lactam N-Glucuronide Of R406 [periplasm]. Lactam N-Glucuronide Of R406 diffusion extracellular to periplasm, no gene assigned.
- H+ [periplasm] + Lactam N-Glucuronide Of R406 [periplasm] -> H+ [cytosol] + Lactam N-Glucuronide Of R406 [cytosol]. Glucuronate transport in via proton symport Lactam N-Glucuronide Of R406, periplasmatic, no gene assigned.
- R406 [cytosol] -> R406 [periplasm]. beta-glucuronidase reaction product export R406, periplasmatic, no gene assigned.
- R406 [extracellular space] <-> R406 [periplasm]. R406 diffusion extracellular to periplasm, no gene assigned.
- Glucuronide R529 [extracellular space] <-> Glucuronide R529 [periplasm]. Glucuronide R529 diffusion extracellular to periplasm, no gene assigned.
- H+ [periplasm] + Glucuronide R529 [periplasm] -> H+ [cytosol] + Glucuronide R529 [cytosol]. Glucuronate transport in via proton symport Glucuronide R529, periplasmatic, no gene assigned.
- R529 [cytosol] -> R529 [periplasm]. beta-glucuronidase reaction product export R529, periplasmatic, no gene assigned.
- R529 [extracellular space] <-> R529 [periplasm]. R529 diffusion extracellular to periplasm, no gene assigned.
- R788 (Fostamatinib) [extracellular space] <-> R788 (Fostamatinib) [periplasm]. R788 (Fostamatinib) diffusion extracellular to periplasm, no gene assigned.
- regorafenib-N-ß-glucuronide [extracellular space] <-> regorafenib-N-ß-glucuronide [periplasm]. regorafenib-N-?î?Ö-glucuronide diffusion extracellular to periplasm, no gene assigned.
- H+ [periplasm] + regorafenib-N-ß-glucuronide [periplasm] -> H+ [cytosol] + regorafenib-N-ß-glucuronide [cytosol]. Glucuronate transport in via proton symport regorafenib-glucuronide, periplasmatic, no gene assigned.
- Regorafenib [cytosol] -> Regorafenib [periplasm]. beta-glucuronidase reaction product export regorafenib, periplasmatic, no gene assigned.
- Regorafenib [extracellular space] <-> Regorafenib [periplasm]. Regorafenib diffusion extracellular to periplasm, no gene assigned.
- Repaglinide Acyl-Beta-D-Glucuronide [extracellular space] <-> Repaglinide Acyl-Beta-D-Glucuronide [periplasm]. Repaglinide Acyl-Beta-D-Glucuronide diffusion extracellular to periplasm, no gene assigned.
- H+ [periplasm] + Repaglinide Acyl-Beta-D-Glucuronide [periplasm] -> H+ [cytosol] + Repaglinide Acyl-Beta-D-Glucuronide [cytosol]. Glucuronate transport in via proton symport Repaglinide Acyl-Beta-D-Glucuronide, periplasmatic, no gene assigned.
- Repaglinide [cytosol] -> Repaglinide [periplasm]. beta-glucuronidase reaction product export Repaglinide, periplasmatic, no gene assigned.
- Repaglinide [extracellular space] <-> Repaglinide [periplasm]. Repaglinide diffusion extracellular to periplasm, no gene assigned.
- Riboflavin [extracellular space] <-> Riboflavin [periplasm]. Riboflavin diffusion extracellular to periplasm, no gene assigned.
- H+ [periplasm] + Riboflavin [periplasm] <-> H+ [cytosol] + Riboflavin [cytosol]. riboflavin transport in via proton symport reversible, periplasmatic, no gene assigned.
- D-ribose [extracellular space] <-> D-ribose [periplasm]. D-ribose diffusion extracellular to periplasm, no gene assigned.
- ATP [cytosol] + H2O [cytosol] + D-ribose [periplasm] -> ADP [cytosol] + H+ [cytosol] + phosphate [cytosol] + D-ribose [cytosol]. D-ribose transport via ABC system, periplasmatic (EC 3.6.3.17), no gene assigned.
- ATP [cytosol] + H2O [cytosol] + D-ribose [cytosol] -> ADP [cytosol] + H+ [cytosol] + phosphate [cytosol] + D-ribose [periplasm]. D-ribose transport out via ABC system, periplasmatic, no gene assigned.
- L-Rhamnose [extracellular space] <-> L-Rhamnose [periplasm]. L-Rhamnose diffusion extracellular to periplasm, no gene assigned.
- H+ [periplasm] + L-Rhamnose [periplasm] <-> H+ [cytosol] + L-Rhamnose [cytosol]. L-rhamnose transport via proton symport, periplasmatic, no gene assigned.
- SKF 104557 Carbamyl Glucuronide [extracellular space] <-> SKF 104557 Carbamyl Glucuronide [periplasm]. SKF 104557 Carbamyl Glucuronide diffusion extracellular to periplasm, no gene assigned.
- H+ [periplasm] + SKF 104557 Carbamyl Glucuronide [periplasm] -> H+ [cytosol] + SKF 104557 Carbamyl Glucuronide [cytosol]. Glucuronate transport in via proton symport SKF 104557 Carbamyl Glucuronide, periplasmatic, no gene assigned.
- SKF 104557 (N-Despropyl Ropinirole) [cytosol] -> SKF 104557 (N-Despropyl Ropinirole) [periplasm]. beta-glucuronidase reaction product export SKF 104557  (N-Despropyl Ropinirole), periplasmatic, no gene assigned.
- SKF 104557 (N-Despropyl Ropinirole) [extracellular space] <-> SKF 104557 (N-Despropyl Ropinirole) [periplasm]. SKF 104557  (N-Despropyl Ropinirole) diffusion extracellular to periplasm, no gene assigned.
- SKF 96990 Glucuronide [extracellular space] <-> SKF 96990 Glucuronide [periplasm]. SKF 96990 Glucuronide diffusion extracellular to periplasm, no gene assigned.
- H+ [periplasm] + SKF 96990 Glucuronide [periplasm] -> H+ [cytosol] + SKF 96990 Glucuronide [cytosol]. Glucuronate transport in via proton symport SKF 96990 Glucuronide, periplasmatic, no gene assigned.
- SKF 96990 [cytosol] -> SKF 96990 [periplasm]. beta-glucuronidase reaction product export SKF 96990, periplasmatic, no gene assigned.
- SKF 96990 [extracellular space] <-> SKF 96990 [periplasm]. SKF 96990 diffusion extracellular to periplasm, no gene assigned.
- SKF 89124 Glucuronide [extracellular space] <-> SKF 89124 Glucuronide [periplasm]. SKF 89124 Glucuronide diffusion extracellular to periplasm, no gene assigned.
- H+ [periplasm] + SKF 89124 Glucuronide [periplasm] -> H+ [cytosol] + SKF 89124 Glucuronide [cytosol]. Glucuronate transport in via proton symport SKF 89124 Glucuronide, periplasmatic, no gene assigned.
- Hydroxy Ropinirole [cytosol] -> Hydroxy Ropinirole [periplasm]. beta-glucuronidase reaction product export Hydroxy Ropinirole, periplasmatic, no gene assigned.
- Hydroxy Ropinirole [extracellular space] <-> Hydroxy Ropinirole [periplasm]. Hydroxy Ropinirole diffusion extracellular to periplasm, no gene assigned.
- rosuvastatin-glucuronide [extracellular space] <-> rosuvastatin-glucuronide [periplasm]. rosuvastatin-glucuronide diffusion extracellular to periplasm, no gene assigned.
- H+ [periplasm] + rosuvastatin-glucuronide [periplasm] -> H+ [cytosol] + rosuvastatin-glucuronide [cytosol]. Glucuronate transport in via proton symport rosuvastatin-glucuronide, periplasmatic, no gene assigned.
- rosuvastatin [cytosol] -> rosuvastatin [periplasm]. beta-glucuronidase reaction product export rosuvastatin, periplasmatic, no gene assigned.
- rosuvastatin [extracellular space] <-> rosuvastatin [periplasm]. rosuvastatin diffusion extracellular to periplasm, no gene assigned.
- R-6-Hydroxywarfarin Glucuronate [extracellular space] <-> R-6-Hydroxywarfarin Glucuronate [periplasm]. R-6-Hydroxywarfarin Glucuronate diffusion extracellular to periplasm, no gene assigned.
- R-6-Hydroxywarfarin Glucuronate [periplasm] + H+ [periplasm] -> R-6-Hydroxywarfarin Glucuronate [cytosol] + H+ [cytosol]. Glucuronate transport in via proton symport R-6-Hydroxywarfarin Glucuronate, periplasmatic, no gene assigned.
- R-6-Hydroxywarfarin [cytosol] -> R-6-Hydroxywarfarin [periplasm]. beta-glucuronidase reaction product export R-6-Hydroxywarfarin, periplasmatic, no gene assigned.
- R-6-Hydroxywarfarin [extracellular space] <-> R-6-Hydroxywarfarin [periplasm]. R-6-Hydroxywarfarin diffusion extracellular to periplasm, no gene assigned.
- R-7-Hydroxy Warfarin Glucuronate [extracellular space] <-> R-7-Hydroxy Warfarin Glucuronate [periplasm]. R-7-Hydroxy Warfarin Glucuronate diffusion extracellular to periplasm, no gene assigned.
- R-7-Hydroxy Warfarin Glucuronate [periplasm] + H+ [periplasm] -> R-7-Hydroxy Warfarin Glucuronate [cytosol] + H+ [cytosol]. Glucuronate transport in via proton symport R-7-Hydroxy Warfarin Glucuronate, periplasmatic, no gene assigned.
- R-7-Hydroxywarfarin [cytosol] -> R-7-Hydroxywarfarin [periplasm]. beta-glucuronidase reaction product export R-7-Hydroxywarfarin, periplasmatic, no gene assigned.
- R-7-Hydroxywarfarin [extracellular space] <-> R-7-Hydroxywarfarin [periplasm]. R-7-Hydroxywarfarin diffusion extracellular to periplasm, no gene assigned.
- R-8-Hydroxywarfarin Glucuronate [extracellular space] <-> R-8-Hydroxywarfarin Glucuronate [periplasm]. R-8-Hydroxywarfarin Glucuronate diffusion extracellular to periplasm, no gene assigned.
- R-8-Hydroxywarfarin Glucuronate [periplasm] + H+ [periplasm] -> R-8-Hydroxywarfarin Glucuronate [cytosol] + H+ [cytosol]. Glucuronate transport in via proton symport R-8-Hydroxywarfarin Glucuronate, periplasmatic, no gene assigned.
- R-8-Hydroxywarfarin [cytosol] -> R-8-Hydroxywarfarin [periplasm]. beta-glucuronidase reaction product export R-8-Hydroxywarfarin, periplasmatic, no gene assigned.
- R-8-Hydroxywarfarin [extracellular space] <-> R-8-Hydroxywarfarin [periplasm]. R-8-Hydroxywarfarin diffusion extracellular to periplasm, no gene assigned.
- Salicin [extracellular space] <-> Salicin [periplasm]. Salicin diffusion extracellular to periplasm, no gene assigned.
- Phosphoenolpyruvate [cytosol] + Salicin [periplasm] -> Pyruvate [cytosol] + Salicin 6-phosphate [cytosol]. salicin transport via PEP:Pyr PTS, periplasmatic, no gene assigned.
- D-glucitol [extracellular space] <-> D-glucitol [periplasm]. D-glucitol diffusion extracellular to periplasm, no gene assigned.
- Phosphoenolpyruvate [cytosol] + D-glucitol [periplasm] -> Pyruvate [cytosol] + D-Sorbitol 6-phosphate [cytosol]. D sorbitol transport via PEPPyr PTS, periplasmatic, no gene assigned.
- Sb-611855 (Intermediate Of M3) [cytosol] -> Sb-611855 (Intermediate Of M3) [periplasm]. beta-glucuronidase reaction product export Sb-611855 (Intermediate Of M3), periplasmatic, no gene assigned.
- Sb-611855 (Intermediate Of M3) [extracellular space] <-> Sb-611855 (Intermediate Of M3) [periplasm]. Sb-611855 (Intermediate Of M3) diffusion extracellular to periplasm, no gene assigned.
- Sb_Y (Intermediate Of M4) [cytosol] -> Sb_Y (Intermediate Of M4) [periplasm]. beta-glucuronidase reaction product export Sb_Y (Intermediate Of M4), periplasmatic, no gene assigned.
- Sb_Y (Intermediate Of M4) [extracellular space] <-> Sb_Y (Intermediate Of M4) [periplasm]. Sb_Y (Intermediate Of M4) diffusion extracellular to periplasm, no gene assigned.